cis-vaccenate biosynthesis in an organism or community that the file does not name
Subsystem of R_gnavus (DriesClose/Validation-PaRMMoSaHN), a genome-scale metabolic model of an organism or community that the file does not name. It holds 52 reactions and 11 genes.

1. Dodecanoyl-[acyl-carrier protein]:malonyl-CoA C-acyltransferase(decarboxylating, oxoacyl- and enoyl-reducing) (rxn05324_c0), EC 1.3.1.9
   H+ + NADH + (2E)-Dodecenoyl-[acp] → NAD + Dodecanoyl-ACP  (cytosol)
   Genes: BPNJPA_01110 or BPNJPA_01115 or BPNJPA_01120 or BPNJPA_11620 or BPNJPA_12685

2. dodecanoyl-[acyl-carrier-protein]:malonyl-[acyl-carrier-protein] C-acyltransferase (decarboxylating) (rxn05345_c0), EC 2.3.1.179, 2.3.1.41
   H+ + Dodecanoyl-ACP + Malonyl-acyl-carrierprotein- → CO2 + 3-oxotetradecanoyl-acp + ACP  (cytosol)
   Genes: BPNJPA_01105 or BPNJPA_01110 or BPNJPA_01115 or BPNJPA_01130 or BPNJPA_11620 or BPNJPA_12685

3. (3R)-3-Hydroxytetradecanoyl-[acyl-carrier-protein]:NADP+ oxidoreductase (rxn05342_c0), EC 2.3.1.85, 2.3.1.86
   NADP + HMA ⇌ H+ + NADPH + 3-oxotetradecanoyl-acp  (cytosol)
   Genes: BPNJPA_01110 or BPNJPA_01115 or BPNJPA_11620 or BPNJPA_12635 or BPNJPA_12685

4. Dodecanoyl-[acyl-carrier-protein] hydrolase (rxn06556_c0), EC 3.1.2.21
   H2O + Dodecanoyl-ACP → H+ + ACP + ddca  (cytosol)
   Genes: BPNJPA_05300 or BPNJPA_12740

5. (3R)-3-Hydroxybutanoyl-[acyl-carrier-protein] hydro-lyase (rxn05329_c0), EC 4.2.1.59, 4.2.1.58, 4.2.1.60, 4.2.1.61
   (R)-3-Hydroxybutanoyl-[acyl-carrier protein] → H2O + But-2-enoyl-[acyl-carrier protein]  (cytosol)
   Genes: BPNJPA_01095

6. Butyryl-[acyl-carrier protein]:malonyl-CoA C-acyltransferase(decarboxylating, oxoacyl- and enoyl-reducing) (rxn05322_c0), EC 1.3.1.9
   H+ + NADH + But-2-enoyl-[acyl-carrier protein] → NAD + Butyryl-ACP  (cytosol)
   Genes: BPNJPA_01110 or BPNJPA_01115 or BPNJPA_01120 or BPNJPA_11620 or BPNJPA_12685

7. butyryl-[acyl-carrier protein]:malonyl-[acyl-carrier-protein] C-acyltransferase (decarboxylating) (rxn05346_c0), EC 2.3.1.179, 2.3.1.41
   H+ + Butyryl-ACP + Malonyl-acyl-carrierprotein- → CO2 + 3-Oxohexanoyl-[acp] + ACP  (cytosol)
   Genes: BPNJPA_01105 or BPNJPA_01110 or BPNJPA_01115 or BPNJPA_01130 or BPNJPA_11620 or BPNJPA_12685

8. (3R)-3-Hydroxyhexanoyl-[acyl-carrier-protein]:NADP+ oxidoreductase (rxn05337_c0), EC 2.3.1.85, 2.3.1.86
   NADP + D-3-Hydroxyhexanoyl-[acp] ⇌ H+ + NADPH + 3-Oxohexanoyl-[acp]  (cytosol)
   Genes: BPNJPA_01110 or BPNJPA_01115 or BPNJPA_11620 or BPNJPA_12635 or BPNJPA_12685

9. 3-hydroxyacyl-[acyl-carrier-protein] dehydratase (n-C4:0) (rxn07981_c0), EC 4.2.1.59, 4.2.1.58, 4.2.1.60, 4.2.1.61
   (R)-3-Hydroxyacyl-[acyl-carrier protein] ⇌ H2O + But-2-enoyl-[acyl-carrier protein]  (cytosol)
   Genes: BPNJPA_01095

10. (3R)-3-Hydroxybutanoyl-[acyl-carrier-protein] hydro-lyase (rxn05330_c0), EC 2.3.1.85, 2.3.1.86
   D-3-Hydroxyhexanoyl-[acp] ⇌ H2O + (2E)-Hexenoyl-[acp]  (cytosol)
   Genes: BPNJPA_01095 or BPNJPA_01110 or BPNJPA_01115 or BPNJPA_11620 or BPNJPA_12685

11. Hexanoyl-[acyl-carrier protein]:malonyl-CoA C-acyltransferase(decarboxylating, oxoacyl- and enoyl-reducing) (rxn05326_c0), EC 1.3.1.9
   H+ + NADH + (2E)-Hexenoyl-[acp] → NAD + Hexanoyl-ACP  (cytosol)
   Genes: BPNJPA_01110 or BPNJPA_01115 or BPNJPA_01120 or BPNJPA_11620 or BPNJPA_12685

12. hexanoyl-[acyl-carrier protein]:malonyl-[acyl-carrier-protein] C-acyltransferase (decarboxylating) (rxn05350_c0), EC 2.3.1.179, 2.3.1.41
   H+ + Hexanoyl-ACP + Malonyl-acyl-carrierprotein- → CO2 + 3-oxooctanoyl-acp + ACP  (cytosol)
   Genes: BPNJPA_01105 or BPNJPA_01110 or BPNJPA_01115 or BPNJPA_01130 or BPNJPA_11620 or BPNJPA_12685

13. (3R)-3-Hydroxyoctanoyl-[acyl-carrier-protein]:NADP+ oxidoreductase (rxn05341_c0), EC 2.3.1.85, 2.3.1.86
   NADP + (R)-3-Hydroxyoctanoyl-[acyl-carrier protein] ⇌ H+ + NADPH + 3-oxooctanoyl-acp  (cytosol)
   Genes: BPNJPA_01110 or BPNJPA_01115 or BPNJPA_11620 or BPNJPA_12635 or BPNJPA_12685

14. (3R)-3-Hydroxypalmitoyl-[acyl-carrier-protein] hydro-lyase (rxn05332_c0), EC 2.3.1.85, 2.3.1.86
   R-3-hydroxypalmitoyl-acyl-carrierprotein- ⇌ H2O + (2E)-Hexadecenoyl-[acp]  (cytosol)
   Genes: BPNJPA_01095 or BPNJPA_01110 or BPNJPA_01115 or BPNJPA_11620 or BPNJPA_12685

15. Hexadecanoyl-[acyl-carrier protein]:malonyl-CoA C-acyltransferase(decarboxylating, oxoacyl- and enoyl-reducing) (rxn05328_c0), EC 1.3.1.9
   H+ + NADH + (2E)-Hexadecenoyl-[acp] → NAD + hexadecanoyl-acp  (cytosol)
   Genes: BPNJPA_01110 or BPNJPA_01115 or BPNJPA_01120 or BPNJPA_11620 or BPNJPA_12685

16. trans hexadecenoyl-[acp] reductase (rxn08392_c0), EC 1.3.1.9
   H+ + NADH + (2E)-Hexadecenoyl-[acp] → NAD + Palmitoyl-ACP  (cytosol)
   Genes: BPNJPA_01120

17. (3R)-3-Hydroxybutanoyl-[acyl-carrier-protein] hydro-lyase (rxn05334_c0), EC 2.3.1.85, 2.3.1.86
   (R)-3-Hydroxyoctanoyl-[acyl-carrier protein] → H2O + (2E)-Octenoyl-[acp]  (cytosol)
   Genes: BPNJPA_01095 or BPNJPA_01110 or BPNJPA_01115 or BPNJPA_11620 or BPNJPA_12685

18. Octanoyl-[acyl-carrier protein]:malonyl-CoA C-acyltransferase(decarboxylating, oxoacyl- and enoyl-reducing) (rxn05325_c0), EC 1.3.1.9
   H+ + NADH + (2E)-Octenoyl-[acp] → NAD + Octanoyl-ACP  (cytosol)
   Genes: BPNJPA_01110 or BPNJPA_01115 or BPNJPA_01120 or BPNJPA_11620 or BPNJPA_12685

19. Octanoyl-[acyl-carrier protein]:malonyl-[acyl-carrier-protein] C-acyltransferase (decarboxylating) (rxn05343_c0), EC 2.3.1.179, 2.3.1.41
   H+ + Octanoyl-ACP + Malonyl-acyl-carrierprotein- → CO2 + 3-oxodecanoyl-acp + ACP  (cytosol)
   Genes: BPNJPA_01105 or BPNJPA_01110 or BPNJPA_01115 or BPNJPA_01130 or BPNJPA_11620 or BPNJPA_12685

20. (3R)-3-Hydroxydecanoyl-[acyl-carrier-protein]:NADP+ oxidoreductase (rxn05338_c0), EC 2.3.1.85, 2.3.1.86
   H+ + NADPH + 3-oxodecanoyl-acp → NADP + (R)-3-Hydroxydecanoyl-[acyl-carrier protein]  (cytosol)
   Genes: BPNJPA_01110 or BPNJPA_01115 or BPNJPA_11620 or BPNJPA_12635 or BPNJPA_12685

21. (3R)-3-Hydroxybutanoyl-[acyl-carrier-protein] hydro-lyase (rxn05333_c0), EC 2.3.1.85, 2.3.1.86
   (R)-3-Hydroxydecanoyl-[acyl-carrier protein] ⇌ H2O + (2E)-Decenoyl-[acp]  (cytosol)
   Genes: BPNJPA_01095 or BPNJPA_01110 or BPNJPA_01115 or BPNJPA_11620 or BPNJPA_12685

22. Decanoyl-[acyl-carrier protein]:malonyl-CoA C-acyltransferase(decarboxylating, oxoacyl- and enoyl-reducing) (rxn05327_c0), EC 1.3.1.9
   H+ + NADH + (2E)-Decenoyl-[acp] → NAD + Decanoyl-ACP  (cytosol)
   Genes: BPNJPA_01110 or BPNJPA_01115 or BPNJPA_01120 or BPNJPA_11620 or BPNJPA_12685

23. Decanoyl-[acyl-carrier protein]:malonyl-[acyl-carrier-protein] C-acyltransferase (decarboxylating) (rxn05348_c0), EC 2.3.1.179, 2.3.1.41
   H+ + Decanoyl-ACP + Malonyl-acyl-carrierprotein- → CO2 + 3-oxododecanoyl-acp + ACP  (cytosol)
   Genes: BPNJPA_01105 or BPNJPA_01110 or BPNJPA_01115 or BPNJPA_01130 or BPNJPA_11620 or BPNJPA_12685

24. (3R)-3-Hydroxydodecanoyl-[acyl-carrier-protein]:NADP+ oxidoreductase (rxn05340_c0), EC 2.3.1.85, 2.3.1.86
   NADP + D-3-Hydroxydodecanoyl-[acp] ⇌ H+ + NADPH + 3-oxododecanoyl-acp  (cytosol)
   Genes: BPNJPA_01110 or BPNJPA_01115 or BPNJPA_11620 or BPNJPA_12635 or BPNJPA_12685

25. fatty-acyl-ACP hydrolase (rxn08433_c0), EC 3.1.2.14
   H2O + Decanoyl-ACP → H+ + ACP + Decanoate  (cytosol)

26. fatty-acyl-ACP hydrolase (rxn08438_c0), EC 3.1.2.14
   H2O + Octanoyl-ACP → H+ + ACP + octanoate  (cytosol)

27. (3R)-3-Hydroxypalmitoyl-[acyl-carrier-protein] hydro-lyase (rxn05335_c0), EC 2.3.1.85, 2.3.1.86
   HMA ⇌ H2O + (2E)-Tetradecenoyl-[acp]  (cytosol)
   Genes: BPNJPA_01095 or BPNJPA_01110 or BPNJPA_01115 or BPNJPA_11620 or BPNJPA_12685

28. Tetradecanoyl-[acyl-carrier protein]:malonyl-CoA C-acyltransferase(decarboxylating, oxoacyl- and enoyl-reducing) (rxn05323_c0), EC 1.3.1.9
   H+ + NADH + (2E)-Tetradecenoyl-[acp] → NAD + Myristoyl-ACP  (cytosol)
   Genes: BPNJPA_01110 or BPNJPA_01115 or BPNJPA_01120 or BPNJPA_11620 or BPNJPA_12685

29. Tetradecanoyl-[acyl-carrier protein]:malonyl-[acyl-carrier-protein] C-acyltransferase (decarboxylating) (rxn05344_c0), EC 2.3.1.179, 2.3.1.41
   H+ + Myristoyl-ACP + Malonyl-acyl-carrierprotein- → CO2 + 3-oxohexadecanoyl-acp + ACP  (cytosol)
   Genes: BPNJPA_01105 or BPNJPA_01110 or BPNJPA_01115 or BPNJPA_01130 or BPNJPA_11620 or BPNJPA_12685

30. (3R)-3-Hydroxypalmitoyl-[acyl-carrier-protein]:NADP+ oxidoreductase (rxn05336_c0), EC 2.3.1.85, 2.3.1.86
   NADP + R-3-hydroxypalmitoyl-acyl-carrierprotein- ⇌ H+ + NADPH + 3-oxohexadecanoyl-acp  (cytosol)
   Genes: BPNJPA_01110 or BPNJPA_01115 or BPNJPA_11620 or BPNJPA_12635 or BPNJPA_12685

31. fatty-acyl-ACP hydrolase (rxn08434_c0), EC 3.1.2.14
   H2O + Myristoyl-ACP → H+ + ACP + Myristic acid  (cytosol)

32. (3R)-3-Hydroxybutanoyl-[acyl-carrier protein]:NADP+ oxidoreductase (rxn05339_c0), EC 2.3.1.85, 2.3.1.86
   NADP + (R)-3-Hydroxybutanoyl-[acyl-carrier protein] ⇌ H+ + NADPH + Acetoacetyl-ACP  (cytosol)
   Genes: BPNJPA_01110 or BPNJPA_01115 or BPNJPA_11620 or BPNJPA_12635 or BPNJPA_12685

33. Acyl-[acyl-carrier-protein]:malonyl-[acyl-carrier-protein] C-acyltransferase (decarboxylating) (rxn05347_c0), EC 2.3.1.179, 2.3.1.41
   H+ + Malonyl-acyl-carrierprotein- + Acetyl-ACP → CO2 + Acetoacetyl-ACP + ACP  (cytosol)
   Genes: BPNJPA_01105 or BPNJPA_01110 or BPNJPA_01115 or BPNJPA_01130 or BPNJPA_11620 or BPNJPA_12685

34. acyl-[acyl-carrier-protein]:NAD+ oxidoreductase (rxn05994_c0), EC 1.3.1.9
   H+ + NADH + trans-2,3-Dehydroacyl-[acyl-carrier protein] → NAD + Acyl-[acyl-carrier protein]  (cytosol)
   Genes: BPNJPA_01120

35. (3R)-3-Hydroxypalmitoyl-[acyl-carrier protein] hydro-lyase (rxn06698_c0), EC 4.2.1.59, 4.2.1.58, 4.2.1.60, 4.2.1.61
   R-3-hydroxypalmitoyl-acyl-carrierprotein- ⇌ H2O + 2-Hexadecenoyl-[acyl-carrier protein]  (cytosol)
   Genes: BPNJPA_01095

36. rxn07579 (rxn07579_c0), EC 1.3.1.9
   H+ + NADH + (2E)-Octadecenoyl-[acp] → NAD + Stearoyl-[acyl-carrier protein]  (cytosol)
   Genes: BPNJPA_01120

37. RXN-9548 (rxn34724_c0), EC 3.1.2.14
   H2O + Stearoyl-[acyl-carrier protein] → H+ + ACP + ocdca  (cytosol)

38. 3-oxoacyl-[acyl-carrier-protein] reductase (n-C12:1) (rxn07987_c0), EC 1.1.1.100
   H+ + NADPH + 3-oxo-cis-dodec-5-enoyl-[acyl-carrier protein] ⇌ NADP + (R)-3-hydroxy-cis-dodec-5-enoyl-[acyl-carrier protein]  (cytosol)
   Genes: BPNJPA_01110 or BPNJPA_12635

39. 3-hydroxyacyl-[acyl-carrier-protein] dehydratase (n-C12:1) (rxn07976_c0), EC 4.2.1.59, 4.2.1.58, 4.2.1.60, 4.2.1.61
   (R)-3-hydroxy-cis-dodec-5-enoyl-[acyl-carrier protein] → H2O + trans-3-cis-5-dodecenoyl-[acyl-carrier protein]  (cytosol)
   Genes: BPNJPA_01095

40. enoyl-[acyl-carrier-protein] reductase (NADH) (n-C12:1) (rxn08386_c0), EC 1.3.1.9
   H+ + NADH + trans-3-cis-5-dodecenoyl-[acyl-carrier protein] ⇌ NAD + cis-dodec-5-enoyl-[acyl-carrier protein]  (cytosol)
   Genes: BPNJPA_01120

41. 3-oxoacyl-[acyl-carrier-protein] reductase (n-C14:1) (rxn07989_c0), EC 1.1.1.100
   H+ + NADPH + 3-oxo-cis-myristol-7-eoyl-[acyl-carrier protein] ⇌ NADP + (R)-3-hydroxy-cis-myristol-7-eoyl-[acyl-carrier protein]  (cytosol)
   Genes: BPNJPA_01110 or BPNJPA_12635

42. 3-hydroxyacyl-[acyl-carrier-protein] dehydratase (n-C14:1) (rxn07977_c0), EC 4.2.1.59, 4.2.1.58, 4.2.1.60, 4.2.1.61
   (R)-3-hydroxy-cis-myristol-7-eoyl-[acyl-carrier protein] → H2O + trans-3-cis-7-myristoleoyl-[acyl-carrier protein]  (cytosol)
   Genes: BPNJPA_01095

43. enoyl-[acyl-carrier-protein] reductase (NADH) (n-C14:1) (rxn08390_c0), EC 1.3.1.9
   H+ + NADH + trans-3-cis-7-myristoleoyl-[acyl-carrier protein] ⇌ NAD + Tetradecenoyl-ACP  (cytosol)
   Genes: BPNJPA_01120

44. 3-oxoacyl-[acyl-carrier-protein] reductase (n-C16:1) (rxn07991_c0), EC 1.1.1.100
   H+ + NADPH + 3-oxo-cis-palm-9-eoyl-[acyl-carrier protein] ⇌ NADP + (R)-3-hydroxy-cis-palm-9-eoyl-[acyl-carrier protein]  (cytosol)
   Genes: BPNJPA_01110 or BPNJPA_12635

45. 3-hydroxyacyl-[acyl-carrier-protein] dehydratase (n-C16:1) (rxn07978_c0), EC 4.2.1.59, 4.2.1.58, 4.2.1.60, 4.2.1.61
   (R)-3-hydroxy-cis-palm-9-eoyl-[acyl-carrier protein] → H2O + trans-3-cis-9-palmitoleoyl-[acyl-carrier protein]  (cytosol)
   Genes: BPNJPA_01095

46. enoyl-[acyl-carrier-protein] reductase (NADH) (n-C16:1) (rxn08394_c0), EC 1.3.1.9
   H+ + NADH + trans-3-cis-9-palmitoleoyl-[acyl-carrier protein] ⇌ NAD + Hexadecenoyl-ACP  (cytosol)
   Genes: BPNJPA_01120

47. 3-oxoacyl-[acyl-carrier-protein] reductase (n-C18:0) (rxn07992_c0), EC 1.1.1.100
   H+ + NADPH + 3-Oxooctadecanoyl-[acyl-carrier protein] ⇌ NADP + R-3-Hydroxyoctadecanoyl-acyl-carrierprotein-  (cytosol)
   Genes: BPNJPA_01110 or BPNJPA_12635

48. 3-hydroxyacyl-[acyl-carrier-protein] dehydratase (n-C18:0) (rxn07979_c0), EC 4.2.1.59, 4.2.1.58, 4.2.1.60, 4.2.1.61
   R-3-Hydroxyoctadecanoyl-acyl-carrierprotein- → H2O + trans-octadec-2-enoyl-[acyl-carrier protein]  (cytosol)
   Genes: BPNJPA_01095

49. 3-oxoacyl-[acyl-carrier-protein] reductase (n-C18:1) (rxn07993_c0), EC 1.1.1.100
   H+ + NADPH + 3-oxo-cis-vacc-11-enoyl-[acyl-carrier protein] ⇌ NADP + (R)-3-hydroxy-cis-vacc-11-enoyl-[acyl-carrier protein]  (cytosol)
   Genes: BPNJPA_01110 or BPNJPA_12635

50. 3-hydroxyacyl-[acyl-carrier-protein] dehydratase (n-C18:1) (rxn07980_c0), EC 4.2.1.59, 4.2.1.58, 4.2.1.60, 4.2.1.61
   (R)-3-hydroxy-cis-vacc-11-enoyl-[acyl-carrier protein] → H2O + trans-3-cis-11-vacceoyl-[acyl-carrier protein]  (cytosol)
   Genes: BPNJPA_01095

51. enoyl-[acyl-carrier-protein] reductase (NADH) (n-C18:1) (rxn08398_c0), EC 1.3.1.9
   H+ + NADH + trans-3-cis-11-vacceoyl-[acyl-carrier protein] ⇌ NAD + Octadecenoyl-ACP  (cytosol)
   Genes: BPNJPA_01120

52. fatty-acyl-ACP hydrolase (rxn09456_c0), EC 3.1.2.14
   H2O + Octadecanoyl-ACP → H+ + ACP + ocdca  (cytosol)

Genes: BPNJPA_01110, BPNJPA_01115, BPNJPA_01120, BPNJPA_11620, BPNJPA_12685, BPNJPA_01095, BPNJPA_12635, BPNJPA_01105, BPNJPA_01130, BPNJPA_05300, BPNJPA_12740